Organism: Homo sapiens
Category: Metabolic

## Reactions and transport
1. NADH + Dihydroxyacetone phosphate + Hydrogen Ion => NAD + Glycerol 3-phosphate; enzyme: Glycerol-3-phosphate dehydrogenase [NAD(+)], cytoplasmic (GPD1)
2. Docosadienoyl-CoA + Glycerol 3-phosphate => Coenzyme A + LPA(22:2(13Z,16Z)/0:0); enzyme: Glycerol-3-phosphate acyltransferase 1, mitochondrial (GPAM)
3. alpha-Linolenoyl-CoA + LPA(22:2(13Z,16Z)/0:0) => Coenzyme A + PA(22:2(13Z,16Z)/18:3(9Z,12Z,15Z)); enzyme: 1-acyl-sn-glycerol-3-phosphate acyltransferase alpha (AGPAT1)
4. Water + PA(22:2(13Z,16Z)/18:3(9Z,12Z,15Z)) => DG(22:2(13Z,16Z)/18:3(9Z,12Z,15Z)/0:0) + Phosphate; enzyme: Phosphatidate phosphatase LPIN1 (LPIN1)
5. DG(22:2(13Z,16Z)/18:3(9Z,12Z,15Z)/0:0) + alpha-Linolenoyl-CoA => Coenzyme A + TG(22:2(13Z,16Z)/18:3(9Z,12Z,15Z)/18:3(9Z,12Z,15Z)); enzyme: Diacylglycerol O-acyltransferase 1 (DGAT1)

## Linked pathways
Glycolysis via Dihydroxyacetone phosphate

## Proteins
Glycerol-3-phosphate acyltransferase 1, mitochondrial (GPAM, Q9HCL2); Glycerol-3-phosphate dehydrogenase [NAD(+)], cytoplasmic (GPD1, P21695); 1-acyl-sn-glycerol-3-phosphate acyltransferase alpha (AGPAT1, Q99943); Diacylglycerol O-acyltransferase 1 (DGAT1, O75907); Phosphatidate phosphatase LPIN1 (LPIN1, Q14693)

## Metabolites
Coenzyme A; DG(22:2(13Z,16Z)/18:3(9Z,12Z,15Z)/0:0); Dihydroxyacetone phosphate; Docosadienoyl-CoA; Glycerol 3-phosphate; Hydrogen Ion; LPA(22:2(13Z,16Z)/0:0); NAD; NADH; PA(22:2(13Z,16Z)/18:3(9Z,12Z,15Z)); Phosphate; TG(22:2(13Z,16Z)/18:3(9Z,12Z,15Z)/18:3(9Z,12Z,15Z)); Water; alpha-Linolenoyl-CoA

## Summary
A triglyceride (TG, triacylglycerol, TAG, or triacylglyceride) is an ester derived from glycerol and three fatty acids. Triglycerides are the main constituents of body fat in humans and other animals, as well as vegetable fat. They are also present in the blood to enable the bidirectional transference of adipose fat and blood glucose from the liver, and are a major component of human skin oils. (Wikipedia) De novo biosynthesis of triglycerides is also known as the phosphatidic acid pathway, and it is mainly associated with the liver and adipose tissue. All membrane-localized enzymes are coloured dark green in the image. First, dihydroxyacetone phosphate (or glycerone phosphate) from glycolysis is used by the cytosolic enzyme glycerol-3-phosphate dehydrogenase [NAD(+)] to synthesize sn-glycerol 3-phosphate. Second, the mitochondrial outer membrane enzyme glycerol-3-phosphate acyltransferase esterifies an acyl-group to the sn-1 position of sn-glycerol 3-phosphate to form 1-acyl-sn-glycerol 3-phosphate (lysophosphatidic acid or LPA). The next three steps are localized to the endoplasmic reticulum membrane. The enzyme 1-acyl-sn-glycerol-3-phosphate acyltransferase converts LPA into phosphatidic acid (1,2-diacyl-sn-glycerol 3-phosphate) by esterifying an acyl-group to the sn-2 position of the glycerol backbone. Next, magnesium-dependent phosphatidate phosphatase catalyzes the conversion of phosphatidic acid into diacylglycerol. Last, the enzyme diacylglycerol O-acyltransferase synthesizes triacylglycerol from diacylglycerol and a fatty acyl-CoA.

## References
PMID 18238778, PMID 21873652, PMID 16214399, PMID 8944226, PMID 24549054, PMID 7772607, PMID 14702039, PMID 17974005

Pathway: De Novo Triacylglycerol Biosynthesis TG(22:2(13Z,16Z)/18:3(9Z,12Z,15Z)/18:3(9Z,12Z,15Z)) (SMP0025168, PW026043)